Lactobacillus rhamnosus strain 870_LRHA (Tjmoutinho/Lactobacillus): Cysteine and methionine metabolism
Organism: Lacticaseibacillus rhamnosus
9 reactions and 13 genes.
The model file names no subsystems; reactions are grouped by the subsystem or pathway that their identifiers have in BiGG, VMH, KEGG or MetaCyc, so a group may be only a fragment of its pathway.

1. Methylthioadenosine methylthioribohydrolase, EC 3.2.2.16, 3.2.2.9
   H2O + 5-Methylthioadenosine ⇌ Adenine + 5-Methylthio-D-ribose  (cytosol)
   Genes: 47715__SBML_DOTlSBML_DOT__peg_._2959 and 47715__SBML_DOTlSBML_DOT__peg_._2959

2. S-Adenosyl-L-homocysteine homocysteinylribohydrolase, EC 3.2.2.9
   H2O + S-Adenosyl-homocysteine ⇌ Adenine + S-Ribosylhomocysteine  (cytosol)
   Genes: 47715__SBML_DOTlSBML_DOT__peg_._2959 and 47715__SBML_DOTlSBML_DOT__peg_._2959

3. 5-Methyltetrahydropteroyltri-L-glutamate:L-homocysteine S-methyltransferase, EC 2.1.1.14
   Homocysteine + 5-Methyltetrahydropteroyltri-L-glutamate ⇌ L-Methionine + Tetrahydropteroyltri-L-glutamate  (cytosol)
   Genes: 47715__SBML_DOTlSBML_DOT__peg_._2025

4. ATP:L-methionine S-adenosyltransferase, EC 2.5.1.6
   H2O + ATP + L-Methionine → Phosphate + PPi + S-Adenosyl-L-methionine + H+  (cytosol)
   Genes: 47715__SBML_DOTlSBML_DOT__peg_._1613

5. 2-keto-4-methylthiobutyrate transamination, EC 2.6.1.5, 2.6.1.57
   L-Glutamate + 4-methylthio 2-oxobutyrate ⇌ 2-Oxoglutarate + L-Methionine  (cytosol)
   Genes: 47715__SBML_DOTlSBML_DOT__peg_._1889

6. 3-Mercaptolactate:NAD+ oxidoreductase, EC 1.1.1.27
   NAD + 3-Mercaptolactate ⇌ NADH + H+ + Mercaptopyruvate  (cytosol)
   Genes: 47715__SBML_DOTlSBML_DOT__peg_._1735 or 47715__SBML_DOTlSBML_DOT__peg_._1929 or 47715__SBML_DOTlSBML_DOT__peg_._2310 or 47715__SBML_DOTlSBML_DOT__peg_._2821

7. Succinyl-CoA:L-homoserine O-succinyltransferase, EC 2.3.1.46
   Succinyl-CoA + L-Homoserine → CoA + O-Succinyl-L-homoserine  (cytosol)
   Genes: 47715__SBML_DOTlSBML_DOT__peg_._2735

8. O3-acetyl-L-serine:hydrogen-sulfide 2-amino-2-carboxyethyltransferase, EC 2.5.1.47, 2.5.1.65
   H2S + O-Acetyl-L-serine → Acetate + L-Cysteine  (cytosol)
   Genes: 47715__SBML_DOTlSBML_DOT__peg_._2733 or 47715__SBML_DOTlSBML_DOT__peg_._2734

9. L-Cysteine hydrogen-sulfide-lyase (deaminating; pyruvate-forming), EC 4.1.99.1, 4.4.1.1, 4.4.1.28
   H2O + L-Cysteine → NH3 + Pyruvate + H+ + H2S  (cytosol)
   Genes: 47715__SBML_DOTlSBML_DOT__peg_._2730 or 47715__SBML_DOTlSBML_DOT__peg_._1597

Genes: 47715__SBML_DOTlSBML_DOT__peg_._2959, 47715__SBML_DOTlSBML_DOT__peg_._2733, 47715__SBML_DOTlSBML_DOT__peg_._2734, 47715__SBML_DOTlSBML_DOT__peg_._2025, 47715__SBML_DOTlSBML_DOT__peg_._2730, 47715__SBML_DOTlSBML_DOT__peg_._1597, 47715__SBML_DOTlSBML_DOT__peg_._1613, 47715__SBML_DOTlSBML_DOT__peg_._1735, 47715__SBML_DOTlSBML_DOT__peg_._1929, 47715__SBML_DOTlSBML_DOT__peg_._2310, 47715__SBML_DOTlSBML_DOT__peg_._2821, 47715__SBML_DOTlSBML_DOT__peg_._1889, 47715__SBML_DOTlSBML_DOT__peg_._2735